Path2Models BMID000000142264: genome-scale metabolic model of Helicobacter pylori 2018
Generated automatically from KEGG and MetaCyc with the SuBliMinaL Toolbox for the Path2Models project (PMID 24180668). The file also holds 691 placeholder transport steps without genes, one for each metabolite, which are not listed.

The model has 594 reactions, 1325 metabolites and 326 genes. Metabolites by compartment: intracellular 647, extracellular 645, biomass 33.
The model assigns no subsystems; reactions are grouped by the KEGG pathway of their KEGG reaction, so a group may be only a fragment of its pathway. Arrows are two-way because the pipeline did not curate directions.

Subsystems (reactions, genes):
- Purine metabolism: 58, 36
- Fatty acid biosynthesis: 42, 10
- Pyrimidine metabolism: 38, 34
- Arginine and proline metabolism: 28, 14
- Glycolysis / Gluconeogenesis: 27, 21
- Phenylalanine, tyrosine and tryptophan biosynthesis: 27, 17
- Amino sugar and nucleotide sugar metabolism: 24, 20
- Aminoacyl-tRNA biosynthesis: 23, 27
- Cysteine and methionine metabolism: 21, 16
- Lipopolysaccharide biosynthesis: 20, 17
- Alanine, aspartate and glutamate metabolism: 19, 13
- Glycerophospholipid metabolism: 19, 12
- Folate biosynthesis: 19, 13
- Pentose phosphate pathway: 18, 14
- Citrate cycle (TCA cycle): 18, 15
- Methane metabolism: 17, 16
- Pyruvate metabolism: 17, 22
- Terpenoid backbone biosynthesis: 16, 11
- Pantothenate and CoA biosynthesis: 16, 10
- Biotin metabolism: 16, 10
- Glycine, serine and threonine metabolism: 15, 13
- Carbon fixation pathways in prokaryotes: 15, 24
- Glyoxylate and dicarboxylate metabolism: 14, 10
- Carbon fixation in photosynthetic organisms: 13, 11
- Lysine biosynthesis: 13, 11
- Peptidoglycan biosynthesis: 13, 9
- Reactions with no subsystem: 12, 21
- Nicotinate and nicotinamide metabolism: 12, 7
- Porphyrin and chlorophyll metabolism: 12, 13
- Valine, leucine and isoleucine biosynthesis: 11, 2
- Fructose and mannose metabolism: 10, 7
- Glutathione metabolism: 10, 5
- Nitrogen metabolism: 10, 8
- Thiamine metabolism: 10, 7
- Valine, leucine and isoleucine degradation: 9, 12
- Ubiquinone and other terpenoid-quinone biosynthesis: 9, 5
- Riboflavin metabolism: 9, 6
- One carbon pool by folate: 8, 4
- Propanoate metabolism: 6, 12
- D-Glutamine and D-glutamate metabolism: 6, 6
- Phenylalanine metabolism: 6, 3
- Starch and sucrose metabolism: 5, 4
- Galactose metabolism: 5, 4
- Butanoate metabolism: 5, 10
- Biosynthesis of unsaturated fatty acids: 5, 4
- Taurine and hypotaurine metabolism: 5, 6
- Selenocompound metabolism: 5, 5
- Cyanoamino acid metabolism: 4, 3
- Glycerolipid metabolism: 4, 4
- Ether lipid metabolism: 4, 1
- Tryptophan metabolism: 3, 4
- Glucosinolate biosynthesis: 3, 1
- beta-Alanine metabolism: 3, 3
- Tyrosine metabolism: 3, 1
- Vitamin B6 metabolism: 3, 3
- Pentose and glucuronate interconversions: 2, 2
- Fatty acid degradation: 2, 1
- Synthesis and degradation of ketone bodies: 2, 3
- Benzoate degradation: 2, 2
- Sulfur metabolism: 2, 2
- Tropane, piperidine and pyridine alkaloid biosynthesis: 2, 1
- Styrene degradation: 2, 1
- Novobiocin biosynthesis: 2, 2
- Isoquinoline alkaloid biosynthesis: 2, 1
- D-Alanine metabolism: 2, 2
- Streptomycin biosynthesis: 2, 2
- Arachidonic acid metabolism: 2, 2
- alpha-Linolenic acid metabolism: 2, 1
- Inositol phosphate metabolism: 1, 1
- Fatty acid elongation: 1, 1
- Lysine degradation: 1, 1
- Atrazine degradation: 1, 2
- Dioxin degradation: 1, 1
- Benzoxazinoid biosynthesis: 1, 1
- Butirosin and neomycin biosynthesis: 1, 1
- Tetracycline biosynthesis: 1, 4
- Aflatoxin biosynthesis: 1, 4
- Linoleic acid metabolism: 1, 1
- Zeatin biosynthesis: 1, 1
- Xylene degradation: 1, 1
- Biosynthesis of ansamycins: 1, 1
- Phosphonate and phosphinate metabolism: 1, 1
- Aminobenzoate degradation: 1, 1
- Nitrotoluene degradation: 1, 4

Biomass reaction BIOMASS_REACTION: glycine + L-tyrosine zwitterion + L-aspartate(1-) + L-lysinium(1+) + L-threonine zwitterion + L-isoleucine zwitterion + L-leucine zwitterion + L-valine zwitterion + L-argininium(1+) + L-asparagine zwitterion + glutamate(1-) + L-glutamine zwitterion + L-proline + L-histidine zwitterion + L-alanine zwitterion + L-serine + L-cysteine zwitterion + L-methionine zwitterion + L-phenylalanine + L-tryptophan zwitterion + AMP + GMP(3-) + CMP + UMP(2-) + dAMP + dGMP(2-) + dCMP(2-) + dTMP + glycogen + ATP => ADP + phosphate + biomass